A KEGG organism pathway
Organism: Paraburkholderia sp. 22B1P (Prokaryotes > Bacteria > Betaproteobacteria > Paraburkholderia)
Derived from the reference map by orthology, which does not show that the pathway is active here.
Only part of this genome's gene assignments is listed here.

Reactions
* Cholesterol => Cholest-4-en-3-one. Cholesterol + Oxygen <=> Cholest-4-en-3-one + Hydrogen peroxide (R01459, EC 1.1.3.6). Catalysed by cholesterol oxidase: PBP221_42260.
* 3-[(3aS,4S,5R,7aS)-5-Hydroxy-7a-methyl-1-oxooctahydro-1H-inden-4-yl]-3-oxopropanoyl-CoA => Acetyl-CoA + (3aS,4S,5R,7aS)-5-Hydroxy-7a-methyl-1-oxooctahydro-1H-indene-4-carboxyl-CoA. 3-[(3aS,4S,5R,7aS)-5-Hydroxy-7a-methyl-1-oxooctahydro-1H-inden-4-yl]-3-oxopropanoyl-CoA + CoA <=> (3aS,4S,5R,7aS)-5-Hydroxy-7a-methyl-1-oxooctahydro-1H-indene-4-carboxyl-CoA + Acetyl-CoA (R13479, EC 2.3.1.16). Catalysed by acetyl-CoA acyltransferase: PBP221_04030, PBP221_16700, PBP221_57880, PBP221_58280.
* 9-Carboxy-6-methyl-3,7-dioxononanoyl-CoA => Acetyl-CoA + 7-Carboxy-4-methyl-5-oxoheptanoyl-CoA. 9-Carboxy-6-methyl-3,7-dioxononanoyl-CoA + CoA <=> 7-Carboxy-4-methyl-5-oxoheptanoyl-CoA + Acetyl-CoA (R13483, EC 2.3.1.16). Catalysed by acetyl-CoA acyltransferase: PBP221_04030, PBP221_16700, PBP221_57880, PBP221_58280.
* (25R)-3-Oxocholest-4-en-26-oyl-CoA <=> (25S)-3-Oxocholest-4-en-26-oyl-CoA (R13462, EC 5.1.99.4). Catalysed by alpha-methylacyl-CoA racemase: PBP221_05680.
* 3,24-Dioxocholest-4-en-26-oyl-CoA => Propanoyl-CoA + 3-Oxochol-4-en-24-oyl-CoA. 3,24-Dioxocholest-4-en-26-oyl-CoA + CoA <=> 3-Oxochol-4-en-24-oyl-CoA + Propanoyl-CoA (R13467, EC 2.3.1.16). Catalysed by acetyl-CoA acyltransferase: PBP221_04030, PBP221_16700, PBP221_57880, PBP221_58280.
* 3,22-Dioxochol-4-en-24-oyl-CoA => Acetyl-CoA + 3-Oxopregnene-20-carboxyl-CoA. 3,22-Dioxochol-4-en-24-oyl-CoA + CoA <=> 3-Oxopregnene-20-carboxyl-CoA + Acetyl-CoA (R13471, EC 2.3.1.16). Catalysed by acetyl-CoA acyltransferase: PBP221_04030, PBP221_16700, PBP221_57880, PBP221_58280.

The pathway described above: Steroid degradation - Paraburkholderia sp. 22B1P
KEGG pathway pazz00984
Class: Metabolism > Xenobiotics biodegradation and metabolism
